Secondary transporters in an organism or community that the file does not name
Subsystem of SRR9220730.asm1 (Gibbons-Lab/2021_microbiome_course_data), a genome-scale metabolic model of an organism or community that the file does not name. It holds 7 reactions and 4 genes.
The model file names no subsystems; reactions are grouped by the subsystem or pathway that their identifiers have in BiGG, VMH, KEGG or MetaCyc, so a group may be only a fragment of its pathway.

reaction | equation | compartment | EC | gene rule | PMID
CELBt2 | Cellobiose [extracellular space] + H+ [extracellular space] -> Cellobiose [cytosol] + H+ [cytosol] | several | - | k141_48_40 | -
GALt2_3 | Beta D-Galactose [extracellular space] + H+ [extracellular space] -> Beta D-Galactose [cytosol] + H+ [cytosol] | several | - | k141_48_40 | -
GLCAt2 | Alpha D-glucose [extracellular space] + H+ [extracellular space] -> Alpha D-glucose [cytosol] + H+ [cytosol] | several | - | k141_48_40 | -
MALt3r | H+ [extracellular space] + L-Malate [cytosol] -> H+ [cytosol] + L-Malate [extracellular space] | several | - | k141_58_85 | -
NAt6 | H+ [extracellular space] + Sodium [extracellular space] -> H+ [cytosol] + Sodium [cytosol] | several | - | k141_9_8 | -
D sorbitol transport in via proton symport | H+ [extracellular space] + D-Sorbitol [extracellular space] -> H+ [cytosol] + D-Sorbitol [cytosol] | several | - | k141_48_40 | -
XANt3 | Uracil [extracellular space] + Xanthine [extracellular space] -> Uracil [cytosol] + Xanthine [cytosol] | several | - | k141_15_7 | -